phenylpropanoid biosynthesis in Roseicyclus elongatus
Subsystem of Roseibacterium-elongatum (paromita98/RECONSTRUCTION-OF-GENOME-SCALE-METABOLIC-MODEL), a genome-scale metabolic model of Roseicyclus elongatus. It holds 6 reactions and 3 genes.

reaction | equation | compartment | EC | gene rule | PMID
4-Coumarate:CoA ligase (AMP-forming) | ATP + CoA + 4-Coumarate → PPi + H+ + AMP + 4-Coumaroyl-CoA | cytosol | 6.2.1.12 | - | -
Caffeate:CoA ligase (AMP-forming) | ATP + CoA + Caffeate → PPi + H+ + AMP + Caffeoyl-CoA | cytosol | 6.2.1.12 | - | -
Ferulate:CoA ligase (AMP-forming) | ATP + CoA + Ferulate → PPi + H+ + AMP + Feruloyl-CoA | cytosol | 6.2.1.34 | NZ_CP004372_1_176562_175000 or NZ_CP004372_1_564909_566279 or NZ_CP004372_1_686528_685026 | -
Sinapate:CoA ligase (AMP-forming) | ATP + CoA + Sinapate → PPi + H+ + AMP + Sinapoyl-CoA | cytosol | 6.2.1.12 | - | -
trans-Cinnamate:CoA ligase (AMP-forming) | ATP + CoA + (E)-Cinnamate → PPi + H+ + AMP + Cinnamoyl-CoA | cytosol | 6.2.1.12 | - | -
4-coumarate:CoA ligase (AMP-forming) | ATP + CoA + 5-Hydroxyferulate → PPi + AMP + 5-Hydroxyferuloyl-CoA | cytosol | 6.2.1.12 | - | -